Pathway: Degradation of aromatic compounds - Natronomonas salina
KEGG pathway nsal01220
Organism: Natronomonas salina (Prokaryotes > Archaea > Methanobacteriota > Natronomonas)
Derived from the reference map by orthology, which does not show that the pathway is active here.
Class: Pathway map

Microorganisms are known to be capable of degrading diverse chemical substances including man-made chemicals in the environment that are mostly aromatic compounds. This diagram illustrates combination patterns of reaction modules for biodegradation of aromatic compounds, consisting of three main types of ring dihydroxylation modules, followed by meta- or ortho-cleavage modules, together with an optional preprocessing module for converting methyl group to carboxyl group on the aromatic ring.

Reactions:
  Catechol => 2-Hydroxymuconate semialdehyde. Catechol + Oxygen <=> 2-Hydroxymuconate semialdehyde (R00816, EC 1.13.11.2). Catalysed by catechol 2,3-dioxygenase: HWV07_14325.
  4-Methylcatechol => 2-Hydroxy-5-methyl-cis,cis-muconic semialdehyde. 4-Methylcatechol + Oxygen <=> 2-Hydroxy-5-methyl-cis,cis-muconic semialdehyde (R05295, EC 1.13.11.2). Catalysed by catechol 2,3-dioxygenase: HWV07_14325.
  2-Oxo-2,3-dihydrofuran-5-acetate => 3-Oxoadipate. 2-Oxo-2,3-dihydrofuran-5-acetate + H2O <=> 3-Oxoadipate (R02991, EC 3.1.1.24). Catalysed by 3-oxoadipate enol-lactonase: HWV07_01310, HWV07_12240.
  2-Hydroxycyclohexane-1-carbonyl-CoA => 2-Oxocyclohexane-1-carbonyl-CoA. 2-Hydroxycyclohexane-1-carbonyl-CoA + NAD+ <=> 2-Oxocyclohexane-1-carbonyl-CoA + NADH + H+ (R05582, EC 1.1.1.-). Catalysed by 2-hydroxycyclohexanecarboxyl-CoA dehydrogenase: HWV07_02855.
  2,3-Dihydroxytoluene => 2-Hydroxy-6-keto-2,4-heptadienoate. 2,3-Dihydroxytoluene + Oxygen <=> 2-Hydroxy-6-keto-2,4-heptadienoate (R04089, EC 1.13.11.2). Catalysed by catechol 2,3-dioxygenase: HWV07_14325.
  3-Vinylcatechol => 2-Hydroxy-6-oxoocta-2,4,7-trienoate. 3-Vinylcatechol + Oxygen <=> 2-Hydroxy-6-oxoocta-2,4,7-trienoate (R05404, EC 1.13.11.2). Catalysed by catechol 2,3-dioxygenase: HWV07_14325.
  1-Hydroxymethylnaphthalene => 1-Naphthaldehyde. 1-Hydroxymethylnaphthalene + NAD+ <=> 1-Naphthaldehyde + NADH + H+ (R06917, EC 1.1.1.1). Catalysed by alcohol dehydrogenase, propanol-preferring: HWV07_05920.
  (2-Naphthyl)methanol => 2-Naphthaldehyde. (2-Naphthyl)methanol + NAD+ <=> 2-Naphthaldehyde + NADH + H+ (R06927, EC 1.1.1.1). Catalysed by alcohol dehydrogenase, propanol-preferring: HWV07_05920.
